Path2Models BMID000000140880: Galactose metabolism
Organism: Pelobacter propionicus (strain DSM 2379)
12 reactions and 11 genes.
The model assigns no subsystems; reactions are grouped by the KEGG pathway of their KEGG reaction, so a group may be only a fragment of its pathway. Arrows are two-way because the pipeline did not curate directions.

- alpha-D-glucose 6-phosphate(2-) <-> alpha-D-glucose 1-phosphate(2-) in the intracellular. alpha-D-Glucose 1-phosphate 1,6-phosphomutase (EC 5.4.2.10, 5.4.2.2, 5.4.2.5, 5.4.2.6, 5.4.2.8), encoded by Ppro_2017 or MetaCyc_GHL0_2051_MONOMER or MetaCyc_GHL0_3476_MONOMER.
- H(+) + diphosphate(3-) + UDP-D-glucose(2-) <-> H(+) + UTP (3-) + alpha-D-glucose 1-phosphate(2-) in the intracellular. UTP:alpha-D-glucose-1-phosphate uridylyltransferase (EC 2.7.7.9), encoded by Ppro_0481 or MetaCyc_GHL0_485_MONOMER.
- alpha-D-galactose 1-phosphate(2-) + UDP-D-glucose(2-) <-> alpha-D-glucose 1-phosphate(2-) + UDP-alpha-D-galactose in the intracellular. UDP-glucose:alpha-D-galactose-1-phosphate uridylyltransferase (EC 2.7.7.12), encoded by Ppro_0026 or MetaCyc_GHL0_26_MONOMER.
- UDP-D-glucose(2-) <-> UDP-alpha-D-galactose in the intracellular. UDP-glucose 4-epimerase (EC 5.1.3.2), encoded by Ppro_2973 or MetaCyc_GHL0_3024_MONOMER.
- H(+) + diphosphate(3-) + UDP-alpha-D-galactose <-> H(+) + UTP (3-) + alpha-D-galactose 1-phosphate(2-) in the intracellular. UTP:alpha-D-galactose-1-phosphate uridylyltransferase (EC 2.7.7.10), encoded by Ppro_0026.
- 2 H(+) + D-tagatose 1,6-bisphosphate + UDP <-> UTP (3-) + D-tagatofuranose 6-phosphate(2-) in the intracellular. UTP:D-Tagatose 6-phosphate 1-phosphotransferase (EC 2.7.1.11), encoded by Ppro_1644.
- H(+) + D-tagatose 1,6-bisphosphate + ADP <-> ATP + D-tagatofuranose 6-phosphate(2-) in the intracellular. ATP:D-tagatose-6-phosphate 1-phosphotransferase (EC 2.7.1.11, 2.7.1.144, 2.7.1.145, 2.7.1.56), encoded by Ppro_1644.
- 2 H(+) + D-tagatose 1,6-bisphosphate + CDP <-> CTP(3-) + D-tagatofuranose 6-phosphate(2-) in the intracellular. CTP:D-Tagatose 6-phosphate 1-phosphotransferase (EC 2.7.1.11), encoded by Ppro_1644.
- 2 H(+) + D-tagatose 1,6-bisphosphate + IDP <-> ITP(3-) + D-tagatofuranose 6-phosphate(2-) in the intracellular. ITP:D-Tagatose 6-phosphate 1-phosphotransferase (EC 2.7.1.11), encoded by Ppro_1644.
- UDP-alpha-D-galactose <-> UDP-alpha-D-galactofuranose in the intracellular. UDP-D-galactopyranose furanomutase (EC 5.4.99.9), no gene assigned.
- H(+) + alpha-D-glucose 6-phosphate(2-) + ADP <-> ATP + alpha-D-glucose in the intracellular. ATP:alpha-D-glucose 6-phosphotransferase (EC 2.7.1.1, 2.7.1.2), encoded by Ppro_0649.
- H2O + alpha-D-glucose 6-phosphate(2-) <-> phosphate + alpha-D-glucose in the intracellular. alpha-D-Glucose 6-phosphate phosphohydrolase (EC 3.1.3.9), encoded by Ppro_0649.